NAD salvage pathway V (PNC V cycle) in an organism or community that the file does not name
Subsystem of filtered-Reactions.tbl (DriesClose/Validation-PaRMMoSaHN), a genome-scale metabolic model of an organism or community that the file does not name. It holds 5 reactions and 3 genes.

1. ATP:nicotinamide-nucleotide adenylyltransferase, EC 2.7.7.18
   ATP + Nicotinamide ribonucleotide ⇌ PPi + NAD  (cytosol)
   Genes: EABAIN_05880

2. Nicotinamide amidohydrolase, EC 3.5.1.19
   H2O + Nicotinamide → NH3 + Niacin  (cytosol)
   Genes: EABAIN_00990

3. Nicotinate D-ribonucleotide:diphosphate phosphoribosyltransferase, EC 6.3.4.21, 2.4.2.11
   PRPP + Niacin → PPi + Nicotinate ribonucleotide  (cytosol)
   Genes: EABAIN_05890

4. ATP:nicotinamide-nucleotide adenylyltransferase, EC 2.7.7.18
   ATP + Nicotinate ribonucleotide ⇌ PPi + Deamido-NAD  (cytosol)
   Genes: EABAIN_05880

5. nicotinic acid mononucleotide pyrophosphorylase, EC 6.3.4.21, 2.4.2.11
   H2O + ATP + PRPP + Niacin → PPi + Phosphate + H+ + ADP + Nicotinate ribonucleotide  (cytosol)
   Genes: EABAIN_05890

Genes: EABAIN_05880, EABAIN_00990, EABAIN_05890